Glycolysis / Gluconeogenesis in Streptococcus pneumoniae gamPNI0373
Subsystem of Path2Models BMID000000142293, a genome-scale metabolic model of Streptococcus pneumoniae gamPNI0373. It holds 41 reactions and 33 genes.
The model assigns no subsystems; reactions are grouped by the KEGG pathway of their KEGG reaction, so a group may be only a fragment of its pathway. Arrows are two-way because the pipeline did not curate directions.

reaction | equation | compartment | EC | gene rule | PMID
MNXR2184_i: D-fructose-1,6-bisphosphate D-glyceraldehyde-3-phosphate-lyase (glycerone-phosphate-forming) | D-fructofuranose 1,6-bisphosphate(4-) <-> D-glyceraldehyde 3-phosphate + glycerone phosphate | intracellular | 4.1.2.13 | HMPREF1038_00627 | -
MNXR2549_i: D-glyceraldehyde-3-phosphate:NAD+ oxidoreductase (phosphorylating) | H(+) + NADH(2-) + 3-phosphonato-D-glyceroyl phosphate(4-) <-> D-glyceraldehyde 3-phosphate + NAD(+) + phosphate | intracellular | 1.2.1.12, 1.2.1.13, 1.2.1.59 | HMPREF1038_02008 | -
MNXR5115_i: D-glyceraldehyde-3-phosphate aldose-ketose-isomerase | glycerone phosphate <-> D-glyceraldehyde 3-phosphate | intracellular | 5.3.1.1 | HMPREF1038_01559 | -
MNXR2550_i: D-glyceraldehyde-3-phosphate:NADP+ oxidoreductase (phosphorylating) | H(+) + 3-phosphonato-D-glyceroyl phosphate(4-) + NADPH <-> NADP(+) + D-glyceraldehyde 3-phosphate + phosphate | intracellular | 1.2.1.13, 1.2.1.59 | HMPREF1038_02008 | -
MNXR649_i: Ethanol:NADP+ oxidoreductase | H(+) + NADPH + acetaldehyde <-> ethanol + NADP(+) | intracellular | 1.1.1.1, 1.1.1.184, 1.1.1.191, 1.1.1.2, 1.1.1.21, 1.1.1.215, 1.1.1.263, 1.1.1.265, 1.1.1.283, 1.1.1.71, 1.1.1.72, 1.1.1.79, 1.1.1.91 | HMPREF1038_00340 or HMPREF1038_02021 | -
MNXR648_i: ethanol:NAD+ oxidoreductase | H(+) + NADH(2-) + acetaldehyde <-> ethanol + NAD(+) | intracellular | 1.1.1.1, 1.1.1.6, 1.1.1.71, 1.1.1.78 | HMPREF1038_00340 or HMPREF1038_02021 | -
MNXR59803_i: ethanol:cytochrome c oxidoreductase | 2 H(+) + 2 ferrocytochrome c + acetaldehyde <-> 2 ferricytochrome c + ethanol | intracellular | 1.1.2.8 | HMPREF1038_00340 or HMPREF1038_02021 | -
MNXR61040_i: ethanol:cytochrome c oxidoreductase | 2 H(+) + 2 a reduced cytochrome cL + acetaldehyde <-> ethanol + 2 Cytochrome cL | intracellular | 1.1.2.7 | HMPREF1038_00340 or HMPREF1038_02021 | -
MNXR3215_i: (S)-Lactate:NAD+ oxidoreductase | H(+) + NADH(2-) + pyruvate <-> (S)-lactate + NAD(+) | intracellular | 1.1.1.27 | HMPREF1038_01224 | -
MNXR60456_i: enzyme N6-(dihydrolipoyl)lysine:NAD+ oxidoreductase | H(+) + NADH(2-) + Enzyme N6-(lipoyl)lysine <-> dihydrolipoylprotein + NAD(+) | intracellular | 1.8.1.4 | HMPREF1038_01035 or HMPREF1038_01032 or HMPREF1038_01033 or HMPREF1038_01034 | -
MNXR15075_i: acetyl-CoA:enzyme N6-(dihydrolipoyl)lysine S-acetyltransferase | dihydrolipoylprotein + acetyl-CoA(4-) <-> CoA + [Dihydrolipoyllysine-residue acetyltransferase] S-acetyldihydrolipoyllysine | intracellular | 2.3.1.12 | HMPREF1038_01034 or HMPREF1038_01032 or HMPREF1038_01033 or HMPREF1038_01035 | -
MNXR59470_i: R03270 | H(+) + [Dihydrolipoyllysine-residue acetyltransferase] S-acetyldihydrolipoyllysine + Thiamine diphosphate <-> 2-Hydroxyethyl-ThPP + Enzyme N6-(lipoyl)lysine | intracellular | 1.2.4.1 | HMPREF1038_01032 or HMPREF1038_01033 or HMPREF1038_01034 or HMPREF1038_01035 | -
MNXR59103_i: pyruvate:thiamin diphosphate acetaldehydetransferase (decarboxylating) | H(+) + H(+) + pyruvate + Thiamine diphosphate <-> CO(2) + 2-Hydroxyethyl-ThPP | intracellular | 1.2.4.1, 2.2.1.6, 4.1.1.1 | HMPREF1038_01032 or HMPREF1038_01033 or HMPREF1038_00486 or HMPREF1038_00487 or HMPREF1038_01034 or HMPREF1038_01035 | -
MNXR56605_i: pyruvate:ferredoxin 2-oxidoreductase (CoA-acetylating) | H(+) + CO(2) + reduced ferredoxin + acetyl-CoA(4-) <-> CoA + oxidized ferredoxin + pyruvate | intracellular | 1.2.7.-, 1.2.7.1 | HMPREF1038_00309 or HMPREF1038_00504 or HMPREF1038_01032 or HMPREF1038_01033 or HMPREF1038_01034 or HMPREF1038_01035 | -
MNXR4545_i: ATP:pyruvate 2-O-phosphotransferase | pyruvate + ATP <-> H(+) + ADP + phosphoenolpyruvate | intracellular | 2.7.1.40 | HMPREF1038_00915 or HMPREF1038_01940 | -
MNXR1898_i: 2-phospho-D-glycerate hydro-lyase (phosphoenolpyruvate-forming) | H2O + phosphoenolpyruvate <-> 2-phospho-D-glycerate | intracellular | 4.2.1.11 | HMPREF1038_01050 | -
MNXR4195_i: 2-Phospho-D-glycerate 2,3-phosphomutase | 3-phospho-D-glycerate <-> 2-phospho-D-glycerate | intracellular | 5.4.2.1, 5.4.2.4 | HMPREF1038_00295 or HMPREF1038_01004 or HMPREF1038_01640 | -
MNXR4383_i: ATP:oxaloacetate carboxy-lyase (transphosphorylating;phosphoenolpyruvate-forming) | CO(2) + ADP + phosphoenolpyruvate <-> ATP + oxaloacetate | intracellular | 4.1.1.49 | HMPREF1038_01112 | -
MNXR55831_i: GTP:oxaloacetate carboxy-lyase (adding GTP;phosphoenolpyruvate-forming) | H(+) + oxaloacetate + GTP <-> CO(2) + GDP(2-) + phosphoenolpyruvate | intracellular | 4.1.1.32 | HMPREF1038_01112 | -
MNXR57656_i: ITP:oxaloacetate carboxy-lyase (adding ITP; phosphoenolpyruvate-forming) | H(+) + CO(2) + phosphoenolpyruvate + IDP <-> ITP(3-) + oxaloacetate | intracellular | 4.1.1.32, 4.1.1.49 | HMPREF1038_01112 | -
MNXR39694_i: ATP:D-fructose-6-phosphate 1-phosphotransferase | H(+) + D-fructofuranose 1,6-bisphosphate(4-) + ADP <-> ATP + beta-D-fructofuranose 6-phosphate(2-) | intracellular | 2.7.1.11 | HMPREF1038_00914 | -
MNXR35757_i: alpha-D-Glucose 6-phosphate ketol-isomerase | beta-D-fructofuranose 6-phosphate(2-) <-> alpha-D-glucose 6-phosphate(2-) | intracellular | 5.3.1.9 | HMPREF1038_02080 | -
MNXR15133_i: Protein-N(pai)-phosphohistidine:sugar N(pai)-phosphotransferase | 2 H(+) + alpha-D-glucose 6-phosphate(2-) + Protein histidine <-> D-glucopyranose + Protein N(pi)-phospho-L-histidine | intracellular | 2.7.1.69 | HMPREF1038_00770 or HMPREF1038_01666 | -
MNXR15929_i: Protein-N(pai)-phosphohistidine:sugar N(pai)-phosphotransferase | 2 H(+) + arbutin 6-phosphate + Protein histidine <-> hydroquinone O-beta-D-glucopyranoside + Protein N(pi)-phospho-L-histidine | intracellular | 2.7.1.69 | HMPREF1038_00770 | -
MNXR59641_i: Protein-N(pai)-phosphohistidine:sugar N(pai)-phosphotransferase | 2 H(+) + salicin-6-phosphate + Protein histidine <-> salicin + Protein N(pi)-phospho-L-histidine | intracellular | 2.7.1.69 | HMPREF1038_00770 | -
MNXR34277_i: alpha-D-Glucose 1-phosphate 1,6-phosphomutase | alpha-D-glucose 6-phosphate(2-) <-> alpha-D-glucose 1-phosphate(2-) | intracellular | 5.4.2.10, 5.4.2.2, 5.4.2.5, 5.4.2.6, 5.4.2.8 | HMPREF1038_01481 | -
MNXR6501_i: alpha-D-Glucose 6-phosphate ketol-isomerase | alpha-D-glucose 6-phosphate(2-) <-> beta-D-glucose 6-phosphate(2-) | intracellular | 5.1.3.15, 5.3.1.9 | HMPREF1038_02080 | -
MNXR31472_i: D-glucose-6-phosphate aldose-ketose-isomerase | beta-D-fructofuranose 6-phosphate(2-) <-> beta-D-glucose 6-phosphate(2-) | intracellular | 5.3.1.9 | HMPREF1038_02080 | -
MNXR5673_i: ATP:beta-D-glucose 6-phosphotransferase | H(+) + beta-D-glucose 6-phosphate(2-) + ADP <-> beta-D-glucose + ATP | intracellular | 2.7.1.1, 2.7.1.2 | HMPREF1038_00695 | -
MNXR6549_i: D-glucose 1-epimerase | beta-D-glucose <-> alpha-D-glucose | intracellular | 5.1.3.3 | HMPREF1038_00130 | -
MNXR14890_i: ATP:alpha-D-glucose 6-phosphotransferase | H(+) + alpha-D-glucose 6-phosphate(2-) + ADP <-> ATP + alpha-D-glucose | intracellular | 2.7.1.1, 2.7.1.2 | HMPREF1038_00695 | -
MNXR14892_i: alpha-D-Glucose 6-phosphate phosphohydrolase | H2O + alpha-D-glucose 6-phosphate(2-) <-> phosphate + alpha-D-glucose | intracellular | 3.1.3.9 | HMPREF1038_00695 | -
MNXR14977_i: Polyphosphate:D-glucose 6-phosphotransferase | an oligophosphate + alpha-D-glucose <-> an oligophosphate + alpha-D-glucose 6-phosphate(2-) | intracellular | 2.7.1.63 | HMPREF1038_00695 | -
MNXR14975_i: Polyphosphate:D-glucose 6-phosphotransferase | beta-D-glucose + an oligophosphate <-> an oligophosphate + beta-D-glucose 6-phosphate(2-) | intracellular | 2.7.1.63 | HMPREF1038_00695 | -
MNXR15930_i: Arbutin 6-phosphate glucohydrolase | H2O + arbutin 6-phosphate <-> hydroquinone + beta-D-glucose 6-phosphate(2-) | intracellular | 3.2.1.86 | HMPREF1038_00321 or HMPREF1038_00354 or HMPREF1038_00602 or HMPREF1038_00749 | -
MNXR54928_i: Salicin 6-phosphate glucohydrolase | H2O + salicin-6-phosphate <-> salicyl alcohol + beta-D-glucose 6-phosphate(2-) | intracellular | 3.2.1.86 | HMPREF1038_00321 or HMPREF1038_00354 or HMPREF1038_00602 or HMPREF1038_00749 | -
MNXR18585_i: ADP:D-glucose 6-phosphotransferase | H(+) + AMP + beta-D-glucose 6-phosphate(2-) <-> beta-D-glucose + ADP | intracellular | 2.7.1.147 | HMPREF1038_00695 | -
MNXR18584_i: ADP:D-glucose 6-phosphotransferase | H(+) + AMP + alpha-D-glucose 6-phosphate(2-) <-> ADP + alpha-D-glucose | intracellular | 2.7.1.147 | HMPREF1038_00695 | -
MNXR39683_i: D-Fructose-1,6-bisphosphate 1-phosphohydrolase | H2O + D-fructofuranose 1,6-bisphosphate(4-) <-> beta-D-fructofuranose 6-phosphate(2-) + phosphate | intracellular | 3.1.3.11 | HMPREF1038_00914 | -
MNXR39702_i: ADP:D-fructose-6-phosphate 1-phosphotransferase | H(+) + AMP + D-fructofuranose 1,6-bisphosphate(4-) <-> ADP + beta-D-fructofuranose 6-phosphate(2-) | intracellular | 2.7.1.146 | HMPREF1038_00914 | -
MNXR4189_i: ATP:3-phospho-D-glycerate 1-phosphotransferase | 3-phosphonato-D-glyceroyl phosphate(4-) + ADP <-> 3-phospho-D-glycerate + ATP | intracellular | 2.7.2.3 | HMPREF1038_00532 | -